412418.11 (emmamglass/PATHGENN), a genome-scale metabolic model of Borrelia recurrentis A1: subsystems with one or two reactions
The model file names no subsystems; reactions are grouped by the subsystem or pathway that their identifiers have in BiGG, VMH, KEGG or MetaCyc, so a group may be only a fragment of its pathway.
Gene identifiers with a prefix, such as bre:BRE_446, appear to be sequence matches in KEGG and can belong to other species.

Carbon fixation in photosynthetic organisms
1. Sedoheptulose 1,7-Bisphosphate D-Glyceraldehyde-3-Phosphate-Lyase (rxn31868_c), EC 4.1.2.-, 4.1.2.13
   D-Erythrose4-phosphate + Glycerone-phosphate ⇌ Sedoheptulose 1,7-bisphosphate  (cytosol)
   Genes: bre:BRE_446

Streptomycin biosynthesis
1. Hexokinase (rxn34232_c), EC 2.7.1.1, 2.7.1.2
   D-Glucose + ATP ⇌ D-glucose-6-phosphate + ADP + H+  (cytosol)
   Genes: nmk:CHR53_03970 or myl:C3E77_01360 or gsn:YC6258_01955 or rim:ROI_25600 or cdy:F3K33_19445

Glycerolipid metabolism
1. ATP:glycerol 3-phosphotransferase (rxn00615_c), EC 2.7.1.30
   Glycerol + ATP ⇌ ADP + H+ + Glycerol-3-phosphate  (cytosol)
   Genes: bdu:BDU_241

Nitrogen metabolism
1. ATP:carbamate phosphotransferase (rxn01016_c), EC 2.7.2.2
   Carbamate + ATP ⇌ ADP + Carbamoylphosphate  (cytosol)
   Genes: haxi:HAALTHF_04080n or bdu:BDU_857 or bcw:Q7M_864

Sulfur metabolism
1. 3'-Phospho-5'-Adenylyl Sulfate 3'-Phosphohydrolase (rxn33222_c), EC 3.1.3.7
   3-phosphoadenylylsulfate + H2O → APS + Phosphate  (cytosol)
   Genes: bre:BRE_625

Synthesis and degradation of ketone bodies
1. Hydroxymethylglutaryl Coa Synthase, Mitochondrial (rxn30395_c), EC 2.3.3.10, 4.1.3.5
   Acetyl-CoA + Acetoacetyl-CoA + H2O → CoA + HMG-CoA + H+  (cytosol)
   Genes: bre:BRE_689

molybdenum cofactor biosynthesis
1. Adenylyl-Molybdopterin:Molybdate Molybdate Transferase (Amp-Forming) (rxn16583_c), EC 2.10.1.1
   Molybdate + 5'-O-{[({[(5aR,8R,9aR)-2-amino-4-oxo-6-sulfanyl-7-sulfido-3,5,5a,8,9a,10-hexahydro-4H-pyrano[3,2-g]pteridin-8-yl]methoxy}phosphinato)oxy]phosphinato}adenosine + H+ ⇌ Mo-molybdopterin + H2O + AMP  (cytosol)
   Genes: iva:Isova_2221 or aai:AARI_04680

Pentose and glucuronate interconversions
1. GALU (rxn38117_c), EC 2.7.7.9
   Glucose-1-phosphate + UTP ⇌ UDP-glucose + PPi  (cytosol)
   Genes: bre:BRE_206 or bre:BRE_8
2. Xylulokinase (rxn32122_c), EC 2.7.1.17
   D-Lyxulose + ATP ⇌ D-Xylulose5-phosphate + ADP + H+  (cytosol)
   Genes: ock:EXM22_11490

Aminoacyl-tRNA biosynthesis
1. Glu-Trna(Gln):L-Glutamine Amido-Ligase(Adp-Forming) (rxn10534_c), EC 6.3.5.7
   Glu-tRNA(Gln) + H2O + ATP + L-Glutamine ⇌ Gln-tRNA(Gln) + ADP + Phosphate + L-Glutamate + H+  (cytosol)
   Genes: bre:BRE_345 or bre:BRE_346 or bre:BRE_344
2. Asp-tRNA(Asn):L-glutamine amido-ligase (ADP-forming) (rxn11595_c), EC 6.3.5.6
   Asn-tRNA(Asn) + ADP + Phosphate + L-Glutamate + 2 H+ ⇌ Asp-tRNA(Asn) + H2O + ATP + L-Glutamine  (cytosol)
   Genes: bre:BRE_345 or bre:BRE_346 or bre:BRE_344

Styrene degradation
1. Acrylamidase (rxn38278_c), EC 3.5.1.4
   Acrylamide + H2O → Acrylate + NH3  (cytosol)
   Genes: lagg:B0E33_10030

Phenylalanine metabolism
1. 2-phenylacetamide amidohydrolase (rxn32389_c), EC 3.5.1.4
   2-Phenylacetamide + H2O + H+ ⇌ PACT + NH3  (cytosol)
   Genes: lagg:B0E33_10030
2. Phenylacetate-Coa Ligase (rxn30045_c), EC 6.2.1.30
   ATP + CoA + PACT → Phenylacetyl-CoA + PPi + AMP + 2 H+  (cytosol)
   Genes: dwd:DSCW_47150

Tryptophan metabolism
1. Indole Acetamide Hydrolase (rxn38702_c), EC 3.5.1.4
   Indole-3-acetamide + H2O → Indoleacetate + NH3  (cytosol)
   Genes: lagg:B0E33_10030

Glyoxylate and dicarboxylate metabolism
1. Phosphoglycolate Phosphatase, Glyoxysomal (rxn35247_c), EC 3.1.3.18
   2-Phosphoglycolate + H2O → Glycolate + Phosphate  (cytosol)
   Genes: bre:BRE_682 or tpi:TREPR_1028

glycerol degradation V
1. Phosphoenolpyruvate:glycerone phosphotransferase (rxn00745_c), EC 2.7.1.121
   Phosphoenolpyruvate + Glycerone → Pyruvate + Glycerone-phosphate  (cytosol)
   Genes: mant:BHD05_11420 or cms:CMS0705

Phenylalanine, tyrosine and tryptophan biosynthesis
1. ANPRT (rxn38274_c), EC 2.4.2.18
   Anthranilate + PRPP → N-5-phosphoribosyl-anthranilate + PPi + H+  (cytosol)
   Genes: daa:AKL17_1428

Carbon fixation pathways in prokaryotes
1. Nadh-Dependent Fumarate Reductase (rxn27866_c), EC 1.3.1.6
   NAD + Succinate ⇌ NADH + H+ + Fumarate  (cytosol)
   Genes: hho:HydHO_0552

Taurine and hypotaurine metabolism
1. Acetyl-Coa:Phosphate Acetyltransferase (rxn34298_c), EC 2.3.1.8
   Phosphate + Acetyl-CoA ⇌ Acetylphosphate + CoA  (cytosol)
   Genes: bre:BRE_593
2. Acetate Kinase (Ec:2.7.2.1) (rxn34299_c), EC 2.7.2.15
   Acetate + ATP ⇌ ADP + Acetylphosphate  (cytosol)
   Genes: bre:BRE_629

Fatty acid biosynthesis
1. Acyl-Coenzyme A Ligase (rxn37337_c), EC 6.2.1.3
   Palmitate + ATP + CoA → Palmitoyl-CoA + PPi + AMP + H+  (cytosol)
   Genes: bre:BRE_597 or bre:BRE_140

Fatty Acid Degradation
1. Acetyl-Coa C-Acyltransferase, Putative / 3-Ketoacyl-Coa Thiolase, Putative (rxn31210_c), EC 2.3.1.9
   2 Acetyl-CoA ⇌ CoA + Acetoacetyl-CoA  (cytosol)
   Genes: bre:BRE_111

Fatty acid elongation
1. Acetyl-Coa C-Acyltransferase, Putative / 3-Ketoacyl-Coa Thiolase, Putative (rxn19980_c), EC 2.3.1.16, 2.3.1.9
   Butyryl-CoA + Acetyl-CoA ⇌ 3-Oxohexanoyl-CoA + CoA  (cytosol)
   Genes: bre:BRE_111

D-Alanine metabolism
1. ALAR (rxn38030_c), EC 5.1.1.1
   L-Alanine ⇌ D-Alanine  (cytosol)
   Genes: bre:BRE_158
2. ALAALAr (rxn38070_c), EC 6.3.2.4
   ATP + 2 D-Alanine → Ala-Ala + ADP + Phosphate + H+  (cytosol)
   Genes: bre:BRE_197

Sphingolipid metabolism
1. Sulfatide sulfohydrolase (rxn06798_c), EC 3.1.6.1, 3.1.6.8
   Sulfatide + H2O ⇌ Cerebroside + Sulfate + H+  (cytosol)
   Genes: vir:X953_15095

Steroid hormone biosynthesis
1. Estrone 3-sulfate sulfohydrolase (rxn02798_c), EC 3.1.6.1, 3.1.6.2
   Estrone 3-sulfate + H2O → Estrone + Sulfate + H+  (cytosol)
   Genes: vir:X953_15095

cyanate degradation
1. Carbonic acid hydro-lyase (rxn37640_c), EC 4.2.1.1
   H+ + H2CO3 ⇌ H2O + CO2  (cytosol)
   Genes: agu:AS4_30450

Glutathione metabolism
1. Cytosol Aminopeptidase (rxn31689_c), EC 3.4.11.1, 3.4.11.2, 3.4.11.23
   R-S-Cysteinylglycine + H2O ⇌ Glycine + R-S-Alanine  (cytosol)
   Genes: bre:BRE_611
2. L-cysteinylglycine dipeptidase (rxn32991_c), EC 3.4.11.1, 3.4.11.2, 3.4.11.23
   Cys-Gly + H2O ⇌ Glycine + L-Cysteine  (cytosol)
   Genes: bre:BRE_611

Lipoic acid metabolism
1. octanoyl-[acp]:protein N6-octanoyltransferase (rxn07580_c), EC 2.3.1.181
   Apoprotein + Octanoyl-ACP ⇌ Protein N6-(octanoyl)lysine + ACP + H+  (cytosol)
   Genes: pcre:NCTC12858_00622

C4 photosynthetic carbon assimilation cycle, NAD-ME type
1. L-alanine transport via diffusion (extracellular to periplasm) (rxn08104_c)
   L-Alanine [extracellular] → L-Alanine [cytosol]

iron reduction and absorption
1. RXN-9458.ce (rxn25583_c)
   2 Fe2+ [extracellular] → 2 Fe2+ [cytosol]